Methionine and cysteine metabolism in Streptococcus pneumoniae SPN034156
Subsystem of AGORA2 Streptococcus pneumoniae SPN034156, a genome-scale metabolic model of Streptococcus pneumoniae SPN034156, version 2.01. It holds 18 reactions and 21 genes.

- 5 Methyltetrahydropteroyltri L glutamate + S-Adenosyl-L-homocysteine + H+ <-> S-Adenosyl-L-methionine + Tetrahydropteroyltri L glutamate in the cytosol. Methyltransferase (EC 2.1.1.-), encoded by SPN034156_RS08825.
- S-Adenosyl-L-homocysteine + H2O <-> Adenine + S-Ribosyl-L-homocysteine in the cytosol. S-adenosylhomocysteine nucleosidase reversible (EC 3.2.2.9), encoded by SPN034156_RS10730 and SPN034156_RS10730.
- S-Ribosyl-L-homocysteine -> 4,5-dihydroxy-2,3-pentanedione + L-homocysteine in the cytosol. S-ribosylhomocysteine cleavage enzyme (EC 4.4.1.21), encoded by SPN034156_RS07820.
- L-homocysteine + L-serine -> L-cystathionine + H2O in the cytosol. Cystathionine Beta-Synthase (EC 4.2.1.22), encoded by 869303.3.1199_5.peg.
- L-cystathionine + H2O -> L-homocysteine + Ammonium + Pyruvate in the cytosol. cystathionine b-lyase (EC 4.4.1.8), encoded by 869303.3.1933_18.peg or 869303.3.495_18.peg.
- 5 Methyltetrahydropteroyltri L glutamate + L-homocysteine -> L-methionine + Tetrahydropteroyltri L glutamate in the cytosol. 5 methyltetrahydropteroyltriglutamate homocysteine S methyltransferase (EC 2.1.1.14), encoded by 869303.3.1842_18.peg.
- ATP + H2O + L-methionine -> S-Adenosyl-L-methionine + phosphate + Diphosphate in the cytosol. Methionine Adenosyltransferase (EC 2.5.1.6), encoded by SPN034156_RS09605.
- L-Methionine Sulfoxide + Reduced thioredoxin <-> H2O + L-methionine + Oxidized thioredoxin in the cytosol. L-methionine-S-oxide reductase, reversible (EC 1.8.4.13, 1.8.4.14), encoded by SPN034156_RS09165 or SPN034156_RS01475.
- O-Acetyl-L-serine + Reduced thioredoxin + thiosulfate(2-) <-> Acetate + L-cysteine + H+ + Sulfite + Oxidized thioredoxin in the cytosol. cysteine synthase (Thiosulfate) (EC 2.5.1.47), encoded by SPN034156_RS05805.
- L-cysteine + H2O -> Hydrogen sulfide + Ammonium + Pyruvate in the cytosol. Cysteine Desulfhydrase (EC 4.4.1.1), encoded by SPN034156_RS09230.
- O-Acetyl-L-homoserine + Hydrogen sulfide -> Acetate + H+ + L-homocysteine in the cytosol. O-acetylhomoserine (thiol)-lyase (EC 2.5.1.49), encoded by 869303.3.201.peg or 869303.3.202.peg.
- O-Acetyl-L-serine + Hydrogen sulfide -> Acetate + L-cysteine + H+ in the cytosol. cysteine synthase (EC 2.5.1.47), encoded by 869303.3.1199_5.peg.
- O-Acetyl-L-homoserine + L-cysteine -> Acetate + L-cystathionine + H+ in the cytosol. O-Acetyl-L-homoserine succinate-lyase (adding cysteine) (EC 2.5.1.48), encoded by 869303.3.496.peg.
- L-cysteine + O-Succinyl-L-homoserine <-> L-cystathionine + H+ + Succinate in the cytosol. O-succinylhomoserine lyase reversible (EC 4.2.99.9), encoded by SPN034156_RS02280.
- H2O + O-Succinyl-L-homoserine <-> 2-Oxobutanoate + H+ + Ammonium + Succinate in the cytosol. O-succinylhomoserine lyase (elimination), reversible (EC 4.2.99.9), encoded by SPN034156_RS02280.
- L-homoserine + Succinyl-CoA -> CoA + O-Succinyl-L-homoserine in the cytosol. homoserine O-succinyltransferase (EC 2.3.1.46), encoded by 869303.3.551.peg.
- Acetyl-CoA + L-serine -> O-Acetyl-L-serine + CoA in the cytosol. Serine acetyltransferase (EC 2.3.1.30), encoded by 869303.3.1079_3.peg or 869303.3.1845_1.peg.
- L-serine -> Ammonium + Pyruvate in the cytosol. L-Serine Ammonia-Lyase Ec:4.3.1.17, encoded by SPN034156_RS06735 and SPN034156_RS06740.

Genes: SPN034156_RS08825, SPN034156_RS10730, 869303.3.201.peg, 869303.3.202.peg, SPN034156_RS09230, 869303.3.1199_5.peg, SPN034156_RS05805, 869303.3.1933_18.peg, 869303.3.495_18.peg, 869303.3.551.peg, SPN034156_RS09605, 869303.3.496.peg, SPN034156_RS09165, SPN034156_RS01475, 869303.3.1842_18.peg, SPN034156_RS07820, 869303.3.1079_3.peg, 869303.3.1845_1.peg, SPN034156_RS02280, SPN034156_RS06735, SPN034156_RS06740